MetaCyc:glycolysis IV in an organism or community that the file does not name
Subsystem of Model Exported from COBRA Toolbox (emilpaulitz/PCM), a genome-scale metabolic model of an organism or community that the file does not name. It holds 27 reactions and 16 genes.

1. Pyr kinase (PyrK_h_EXP_1), EC 2.7.1.40
   Adenosine 5-diphosphate + Phosphoenolpyruvate + H+, proton + 0.00453322 prot_G00100 + 0.00474052 prot_G00932 → Adenosine 5-triphosphate + Pyruvate  (chloroplast)
   Genes: ATKyr_1_1G38990 and ATKyr_1_3G32170

2. ATP:D-fructose-6-phosphate 1-phosphotransferase (R00756_EXP_1), EC 2.7.1.11
   Adenosine 5-triphosphate + H+, proton + D-Fructose 6-phosphate + 0.226403 prot_G00563 → Adenosine 5-diphosphate + Fructose 1,6-bisphosphate  (chloroplast)
   Genes: ATKyr_1_2G23600

3. Pyr kinase (PyrK_h_EXP_2), EC 2.7.1.40
   Adenosine 5-diphosphate + Phosphoenolpyruvate + H+, proton + 0.00474052 prot_G00932 + 0.00459929 prot_G01538 → Adenosine 5-triphosphate + Pyruvate  (chloroplast)
   Genes: ATKyr_1_3G32170 and ATKyr_1_5G51820

4. ATP:D-fructose-6-phosphate 1-phosphotransferase (R00756_EXP_2), EC 2.7.1.11
   Adenosine 5-triphosphate + H+, proton + D-Fructose 6-phosphate + 0.226306 prot_G01351 → Adenosine 5-diphosphate + Fructose 1,6-bisphosphate  (chloroplast)
   Genes: ATKyr_1_5G60280

5. ATP:3-phospho-D-glycerate 1-phosphotransferase (reversible) (R01512_REV_EXP_1), EC 2.7.2.3
   Adenosine 5-diphosphate + 3-Phospho-D-glyceroyl phosphate + 0.00435667 prot_G00175 → Adenosine 5-triphosphate + 3-Phosphoglycerate  (chloroplast)
   Genes: ATKyr_1_1G51510

6. ATP:3-phospho-D-glycerate 1-phosphotransferase (R01512_EXP_1), EC 2.7.2.3
   Adenosine 5-triphosphate + 3-Phosphoglycerate + 0.135432 prot_G00175 → Adenosine 5-diphosphate + 3-Phospho-D-glyceroyl phosphate  (chloroplast)
   Genes: ATKyr_1_1G51510

7. ATP:3-phospho-D-glycerate 1-phosphotransferase (reversible) (R01512_REV_EXP_2), EC 2.7.2.3
   Adenosine 5-diphosphate + 3-Phospho-D-glyceroyl phosphate + 0.00436922 prot_G00912 → Adenosine 5-triphosphate + 3-Phosphoglycerate  (chloroplast)
   Genes: ATKyr_1_3G21670

8. ATP:3-phospho-D-glycerate 1-phosphotransferase (R01512_EXP_2), EC 2.7.2.3
   Adenosine 5-triphosphate + 3-Phosphoglycerate + 0.135823 prot_G00912 → Adenosine 5-diphosphate + 3-Phospho-D-glyceroyl phosphate  (chloroplast)
   Genes: ATKyr_1_3G21670

9. D-glyceraldehyde-3-phosphate:NAD+ oxidoreductase (phosphorylating) (reversible) (R01061_REV_EXP_1), EC 1.2.1.12, 1.2.1.59
   Nicotinamide adenine dinucleotide - reduced + H+, proton + 3-Phospho-D-glyceroyl phosphate + 0.140667 prot_G00218 → Orthophosphate + Glyceraldehyde 3-phosphate + Nicotinamide adenine dinucleotide  (chloroplast)
   Genes: ATKyr_1_1G25100

10. D-glyceraldehyde-3-phosphate aldose-ketose-isomerase (R01015), EC 5.3.1.1
   Glyceraldehyde 3-phosphate + 0.00227585 prot_G00544 → glycerone phosphate  (chloroplast)
   Genes: ATKyr_1_2G22440

11. D-glyceraldehyde-3-phosphate aldose-ketose-isomerase (reversible) (R01015_REV), EC 5.3.1.1
   glycerone phosphate + 0.00710571 prot_G00544 → Glyceraldehyde 3-phosphate  (chloroplast)
   Genes: ATKyr_1_2G22440

12. D-glyceraldehyde 3-phosphate:NADP+ oxidoreductase (R01058), EC 1.2.1.9, 1.2.1.90
   H2O, water + Nicotinamide adenine dinucleotide phosphate + Glyceraldehyde 3-phosphate + 0.446876 prot_standard → Nicotinamide adenine dinucleotide phosphate - reduced + 2 H+, proton + 3-Phosphoglycerate  (chloroplast)
   Note: Imported from aragem model, gpr from Uniprot

13. D-glyceraldehyde-3-phosphate:NAD+ oxidoreductase (phosphorylating) (reversible) (R01061_REV_EXP_2), EC 1.2.1.12, 1.2.1.59
   Nicotinamide adenine dinucleotide - reduced + H+, proton + 3-Phospho-D-glyceroyl phosphate + 0.140475 prot_G00249 → Orthophosphate + Glyceraldehyde 3-phosphate + Nicotinamide adenine dinucleotide  (chloroplast)
   Genes: ATKyr_1_1G71690

14. D-glyceraldehyde-3-phosphate:NAD+ oxidoreductase (phosphorylating) (R01061_EXP_1), EC 1.2.1.12, 1.2.1.59
   Orthophosphate + Glyceraldehyde 3-phosphate + Nicotinamide adenine dinucleotide + 0.0862292 prot_G00218 → Nicotinamide adenine dinucleotide - reduced + H+, proton + 3-Phospho-D-glyceroyl phosphate  (chloroplast)
   Genes: ATKyr_1_1G25100

15. D-fructose-1,6-bisphosphate D-glyceraldehyde-3-phosphate-lyase (glycerone-phosphate-forming) (reversible) (R01068_REV_EXP_1), EC 4.1.2.13
   4 H+, proton + glycerone phosphate + Glyceraldehyde 3-phosphate + 1.22313 prot_G00467 → Fructose 1,6-bisphosphate  (chloroplast)
   Genes: ATKyr_1_2G11490

16. D-fructose-1,6-bisphosphate D-glyceraldehyde-3-phosphate-lyase (glycerone-phosphate-forming) (R01068_EXP_1), EC 4.1.2.13
   Fructose 1,6-bisphosphate + 0.151705 prot_G00467 → 4 H+, proton + glycerone phosphate + Glyceraldehyde 3-phosphate  (chloroplast)
   Genes: ATKyr_1_2G11490

17. D-fructose-1,6-bisphosphate D-glyceraldehyde-3-phosphate-lyase (glycerone-phosphate-forming) (reversible) (R01068_REV_EXP_2), EC 4.1.2.13
   4 H+, proton + glycerone phosphate + Glyceraldehyde 3-phosphate + 1.24014 prot_G00640 → Fructose 1,6-bisphosphate  (chloroplast)
   Genes: ATKyr_1_2G22600

18. D-fructose-1,6-bisphosphate D-glyceraldehyde-3-phosphate-lyase (glycerone-phosphate-forming) (R01068_EXP_2), EC 4.1.2.13
   Fructose 1,6-bisphosphate + 0.153816 prot_G00640 → 4 H+, proton + glycerone phosphate + Glyceraldehyde 3-phosphate  (chloroplast)
   Genes: ATKyr_1_2G22600

19. D-fructose-1,6-bisphosphate D-glyceraldehyde-3-phosphate-lyase (glycerone-phosphate-forming) (reversible) (R01068_REV_EXP_3), EC 4.1.2.13
   4 H+, proton + glycerone phosphate + Glyceraldehyde 3-phosphate + 1.24274 prot_G01161 → Fructose 1,6-bisphosphate  (chloroplast)
   Genes: ATKyr_1_4G46230

20. D-fructose-1,6-bisphosphate D-glyceraldehyde-3-phosphate-lyase (glycerone-phosphate-forming) (R01068_EXP_3), EC 4.1.2.13
   Fructose 1,6-bisphosphate + 0.154139 prot_G01161 → 4 H+, proton + glycerone phosphate + Glyceraldehyde 3-phosphate  (chloroplast)
   Genes: ATKyr_1_4G46230

21. D-glyceraldehyde-3-phosphate:NAD+ oxidoreductase (phosphorylating) (R01061_EXP_2), EC 1.2.1.12, 1.2.1.59
   Orthophosphate + Glyceraldehyde 3-phosphate + Nicotinamide adenine dinucleotide + 0.0861111 prot_G00249 → Nicotinamide adenine dinucleotide - reduced + H+, proton + 3-Phospho-D-glyceroyl phosphate  (chloroplast)
   Genes: ATKyr_1_1G71690

22. D-phosphoglycerate 2,3-phosphomutase (reversible) (R01518_REV_EXP_1), EC 5.4.2.11, 5.4.2.12
   3-Phosphoglycerate + 0.0163941 prot_G00154 → 2-Phosphoglycerate  (chloroplast)
   Genes: ATKyr_1_1G30620

23. 2-phospho-D-glycerate hydro-lyase (phosphoenolpyruvate-forming) (R00658), EC 4.2.1.11
   2-Phosphoglycerate + 0.0517645 prot_G00123 → H2O, water + Phosphoenolpyruvate  (chloroplast)
   Genes: ATKyr_1_1G66370

24. 2-phospho-D-glycerate hydro-lyase (phosphoenolpyruvate-forming) (reversible) (R00658_REV), EC 4.2.1.11
   H2O, water + Phosphoenolpyruvate + 0.349452 prot_G00123 → 2-Phosphoglycerate  (chloroplast)
   Genes: ATKyr_1_1G66370

25. D-phosphoglycerate 2,3-phosphomutase (R01518_EXP_1), EC 5.4.2.11, 5.4.2.12
   2-Phosphoglycerate + 0.00271528 prot_G00154 → 3-Phosphoglycerate  (chloroplast)
   Genes: ATKyr_1_1G30620

26. D-phosphoglycerate 2,3-phosphomutase (reversible) (R01518_REV_EXP_2), EC 5.4.2.11, 5.4.2.12
   3-Phosphoglycerate + 0.016358 prot_G00329 → 2-Phosphoglycerate  (chloroplast)
   Genes: ATKyr_1_1G70250

27. D-phosphoglycerate 2,3-phosphomutase (R01518_EXP_2), EC 5.4.2.11, 5.4.2.12
   2-Phosphoglycerate + 0.00270929 prot_G00329 → 3-Phosphoglycerate  (chloroplast)
   Genes: ATKyr_1_1G70250